Porphyrin and chlorophyll metabolism in Citrobacter koseri ATCC BAA-895
Subsystem of 290338.8 (emmamglass/ProbioticsAndWomensHealth), a genome-scale metabolic model of Citrobacter koseri ATCC BAA-895. It holds 50 reactions and 58 genes.
The model file names no subsystems; reactions are grouped by the subsystem or pathway that their identifiers have in BiGG, VMH, KEGG or MetaCyc, so a group may be only a fragment of its pathway.
Gene identifiers with a prefix, such as tto:Thethe_02117, appear to be sequence matches in KEGG and can belong to other species.

1. ATP:cobinamide Cobeta-adenosyltransferase, EC 2.5.1.17
   Cobinamide + ATP ⇌ Triphosphate + Adenosyl cobinamide  (cytosol)
   Genes: tto:Thethe_02117 or cko:CKO_02425 or cko:CKO_01344

2. ATP:cob(I)yrinic acid-a,c-diamide Cobeta-adenosyltransferase, EC 2.5.1.17
   Cob(I)yrinate diamide + ATP ⇌ Adenosyl cobyrinate diamide + Triphosphate  (cytosol)
   Genes: tto:Thethe_02117 or cko:CKO_02425 or cko:CKO_01344

3. Atp:Cob(I)Alamin Co-Beta-Adenosyltransferase, EC 2.5.1.17
   Cbl + ATP ⇌ Calomide + Triphosphate  (cytosol)
   Genes: tto:Thethe_02117 or cko:CKO_02425 or cko:CKO_00336 or cko:CKO_01344

4. Cobs, EC 2.7.8.26
   alpha-Ribazole + Adenosylcobinamide-GDP ⇌ H+ + GMP + Calomide  (cytosol)
   Genes: cko:CKO_00821

5. adenosylcobyric acid synthase (glutamine-hydrolysing), EC 6.3.5.10
   4 H2O + 4 ATP + 4 L-Glutamine + Adenosyl cobyrinate diamide ⇌ Adenosylcobyric acid + 4 ADP + 4 Phosphate + 4 L-Glutamate + 4 H+  (cytosol)
   Genes: cko:CKO_00819

6. Cobyrinate:L-Glutamine Amido-Ligase (Adp-Forming), EC 6.3.5.11
   2 H2O + 2 ATP + 2 L-Glutamine + Cobyrinate ⇌ Cob(II)yrinate diamide + 2 ADP + 2 Phosphate + 2 L-Glutamate + 2 H+  (cytosol)
   Genes: cko:CKO_00802

7. rxn06887, EC 6.3.5.9
   2 H2O + 2 ATP + 2 L-Glutamine + Hydrogenobyrinate ⇌ Hydrogenobyrinate diamide + 2 ADP + 2 Phosphate + 2 L-Glutamate + 2 H+  (cytosol)
   Genes: cko:CKO_00802

8. Adenosylcobinamide-Phosphate Synthase, EC 6.3.1.10
   ATP + (R)-1-Aminopropan-2-yl phosphate + Adenosylcobyric acid ⇌ ADP + Phosphate + H+ + Adenosyl cobinamide phosphate  (cytosol)
   Genes: thv:ADU37_CDS17790 or cuh:BJN34_14625 or cko:CKO_00804

9. rxn04413, EC 2.7.1.156
   GTP + Adenosyl cobinamide ⇌ Adenosyl cobinamide phosphate + GDP + H+  (cytosol)
   Genes: cko:CKO_00820

10. Adenosyl cobinamide phosphate guanyltransferase, EC 2.7.7.62
   GTP + Adenosyl cobinamide phosphate ⇌ Adenosylcobinamide-GDP + PPi  (cytosol)
   Genes: cko:CKO_00820

11. Adenosyl cobinamide kinase, EC 2.7.1.156
   Adenosyl cobinamide + ATP ⇌ Adenosyl cobinamide phosphate + ADP + H+  (cytosol)
   Genes: cko:CKO_00820

12. adenosylcobyric acid:(R)-1-aminopropan-2-ol ligase (ADP-forming), EC 6.3.1.10
   1-Aminopropan-2-ol + ATP + Adenosylcobyric acid ⇌ ADP + Phosphate + H+ + Adenosyl cobinamide  (cytosol)
   Genes: thv:ADU37_CDS17790 or cuh:BJN34_14625 or cko:CKO_00804

13. NADH:cob(III)alamine oxidoreductase, EC 1.16.1.3
   2 Vitamin B12r + 2 H2O + NAD + H+ ⇌ 2 Aquacobalamin + NADH  (cytosol)
   Genes: cko:CKO_00185

14. Bilirubin:oxygen oxidoreductase, EC 1.3.3.5
   2 Bilirubin + O2 → 2 Biliverdin + 2 H2O  (cytosol)
   Genes: pue:FV140_01735

15. S-Adenosyl-L-methionine:precorrin-3B C17-methyltransferase, EC 2.1.1.131
   Precorrin 3B + S-Adenosyl-L-methionine ⇌ Precorrin 4 + S-Adenosyl-homocysteine + 2 H+  (cytosol)
   Genes: cko:CKO_00811

16. Uroporphyrinogen Methyltransferase, EC 2.1.1.107
   2 S-Adenosyl-L-methionine + UroporphyrinogenIII ⇌ 2 S-Adenosyl-homocysteine + H+ + Precorrin 2  (cytosol)
   Genes: mcun:NCTC10297_01190 or cko:CKO_04792 or cko:CKO_00145

17. Precorrin 5 <=> Precorrin 6X, EC 2.1.1.152
   Precorrin 5 + H2O + S-Adenosyl-L-methionine ⇌ Acetate + Precorrin 6A + S-Adenosyl-homocysteine + 2 H+  (cytosol)
   Genes: mbry:B1812_16085

18. S-Adenosyl-L-Methionine:Cobalt-Precorrin-5B (C1)-Methyltransferase, EC 2.1.1.195
   Cobalt-precorrin 5B + S-Adenosyl-L-methionine ⇌ Cobalt-precorrin 6 + S-Adenosyl-homocysteine + H+  (cytosol)
   Genes: fpa:FPR_29210 or fpr:FP2_02770 or fpra:CG447_11805 or pth:PTH_0951 or cko:CKO_00806

19. Magnesium Protoporphyrin Ix Methyltransferase, EC 2.1.1.11
   Mg-protoporphyrin IX + S-Adenosyl-L-methionine + H+ ⇌ Mg-Protoporphyrin IX 13-monomethyl ester + S-Adenosyl-homocysteine  (cytosol)
   Genes: plt:Plut_0252

20. precorrin-3B C17-methyltransferase, EC 2.1.1.131
   Cobalt-precorrin 3 + S-Adenosyl-L-methionine ⇌ Cobalt-precorrin 4 + S-Adenosyl-homocysteine + H+  (cytosol)
   Genes: cko:CKO_00811

21. S-adenosyl-L-methionine:precorrin-4 C11 methyltransferase, EC 2.1.1.133
   S-Adenosyl-L-methionine + Precorrin 4 ⇌ Precorrin 5 + S-Adenosyl-homocysteine + H+  (cytosol)
   Genes: cko:CKO_00809

22. Precorrin-4 C11-Methyltransferase, EC 2.1.1.133
   S-Adenosyl-L-methionine + Cobalt-precorrin 4 ⇌ Cobalt-precorrin 5 + S-Adenosyl-homocysteine  (cytosol)
   Genes: cko:CKO_00809

23. S-Adenosyl-L-Methionine:1-Precorrin-6Y C5,15-Methyltransferase (C-12-Decarboxylating), EC 2.1.1.132
   Precorrin 6B + 2 S-Adenosyl-L-methionine ⇌ Precorrin 8 + CO2 + 2 S-Adenosyl-homocysteine + 2 H+  (cytosol)
   Genes: spmi:K663_18416

24. S-Adenosyl-L-methionine:precorrin-4 C20-methyltransferase, EC 2.1.1.130
   S-Adenosyl-L-methionine + Precorrin 2 ⇌ Precorrin 3A + S-Adenosyl-homocysteine + H+  (cytosol)
   Genes: cko:CKO_00814

25. S-adenosyl-L-methionine:cobalt-factor-II C20-methyltransferase, EC 2.1.1.151
   S-Adenosyl-L-methionine + Cobalt-precorrin 2 ⇌ Cobalt-factor III + S-Adenosyl-homocysteine + H+  (cytosol)
   Genes: cko:CKO_00814

26. Precorrin 8X 11,12-methylmutase, EC 5.4.1.2, 5.4.99.61
   Precorrin 8 + 3 H+ ⇌ Hydrogenobyrinate  (cytosol)
   Genes: cko:CKO_00805

27. Cobalt-Precorrin5A Hydrolase, EC 3.7.1.12
   H2O + Cobalt-precorrin 5 ⇌ H+ + Acetaldehyde + Cobalt-precorrin 5B  (cytosol)
   Genes: cko:CKO_00810

28. precorrin-6A reductase, EC 1.3.1.54
   NADPH + 2 H+ + Cobalt-precorrin 6 ⇌ Cobalt-precorrin 6B + NADP  (cytosol)
   Genes: cko:CKO_00812

29. precorrin-6Y:NADP+ oxidoreductase, EC 1.3.1.54
   Precorrin 6B + NADP ⇌ Precorrin 6A + NADPH + H+  (cytosol)
   Genes: cko:CKO_00812

30. S-Adenosyl-L-methionine:uroporphyrin-III C-methyltransferase, EC 1.3.1.76
   Precorrin 2 + NAD ⇌ Sirohydrochlorin + NADH + 2 H+  (cytosol)
   Genes: mcun:NCTC10297_01190 or cko:CKO_04792

31. Sirohydrochlorin Ferrochelatase, EC 4.99.1.4
   Fe2+ + Sirohydrochlorin ⇌ Siroheme + 2 H+  (cytosol)
   Genes: mcun:NCTC10297_01190 or cko:CKO_04792

32. Anaerobic Cobalt Chelatase, EC 4.99.1.3
   Co2+ + Sirohydrochlorin ⇌ Cobalt-precorrin 2 + 2 H+  (cytosol)
   Genes: kal:KALB_1452 or cko:CKO_00813

33. Ferroxidase, Iron Ii:Oxygen Oxidoreductase, EC 1.16.3.1
   O2 + 4 H+ + 4 Fe2+ ⇌ 4 fe3 + 2 H2O  (cytosol)
   Genes: cko:CKO_04743 or txi:TH3_14525 or aez:C3E78_12400

34. CobT, EC 2.4.2.21
   Dimethylbenzimidazole + Nicotinate ribonucleotide ⇌ H+ + Niacin + alpha-Ribazole 5'-phosphate  (cytosol)
   Genes: bpl:BURPS1106A_1037 or bpsa:BBU_1201 or cko:CKO_00822

35. alpha-ribazole 5-phosphate phosphatase, EC 3.1.3.73
   alpha-Ribazole 5'-phosphate + H2O → alpha-Ribazole + Phosphate  (cytosol)
   Genes: cko:CKO_02519 or kre:GWK63_00375

36. (S)-4-Amino-5-oxopentanoate 4,5-aminomutase, EC 5.4.3.8
   L-Glutamate1-semialdehyde ⇌ 5-Aminolevulinate  (cytosol)
   Genes: nbr:O3I_016765 or elh:ETEC_0150

37. 5-Aminolevulinate hydro-lyase(adding 5-aminolevulinate and, EC 4.2.1.24
   2 5-Aminolevulinate → Porphobilinogen + 2 H2O + H+  (cytosol)
   Genes: kpp:A79E_1734 or cko:CKO_02807

38. (4-[2-carboxyethyl]-3-[carboxymethyl]pyrrol-2-yl)methyltransferase (hydrolysing), EC 2.5.1.61, 4.3.1.8
   H2O + 4 Porphobilinogen → 4 NH3 + Hydroxymethylbilane  (cytosol)
   Genes: cko:CKO_00147

39. Hydroxymethylbilane hydro-lyase(cyclizing), EC 4.2.1.75
   Hydroxymethylbilane ⇌ H2O + UroporphyrinogenIII  (cytosol)
   Genes: cko:CKO_00146

40. Uroporphyrinogen Iii Decarboxylase, EC 4.1.1.37
   4 H+ + UroporphyrinogenIII → 4 CO2 + CoproporphyrinogenIII  (cytosol)
   Genes: cko:CKO_02989

41. Coproporphyrinogen-Iii:S-Adenosyl-L-Methionine Oxidoreductase(Decarboxylating), EC 1.3.98.3, 1.3.99.22
   CoproporphyrinogenIII + 2 S-Adenosyl-L-methionine ⇌ ProtoporphyrinogenIX + 2 CO2 + 2 L-Methionine + 2 5'-Deoxyadenosine  (cytosol)
   Genes: slp:Slip_0773 or bts:Btus_1224 or bhan:CGC63_04135 or cko:CKO_03145

42. protoporphyrinogen IX:menaquinone oxidoreductase, EC 1.3.5.3
   ProtoporphyrinogenIX + 3 mql7 ⇌ Protoporphyrin + 3 Menaquinol  (cytosol)
   Genes: cko:CKO_00193

43. FCLT, EC 4.99.1.1
   Protoporphyrin + Fe2+ ⇌ Heme + 2 H+  (cytosol)
   Genes: cko:CKO_02674

44. Heme O Biosynthesis, EC 2.5.1.-
   H2O + Heme + Farnesyldiphosphate ⇌ hemeO + PPi + H+  (cytosol)
   Genes: cko:CKO_02733

45. Magnesium-protoporphyrin IX chelatase, EC 6.6.1.1
   Mg + H2O + ATP + Protoporphyrin ⇌ ADP + Phosphate + 3 H+ + Mg-protoporphyrin IX  (cytosol)
   Genes: nno:NONO_c55210

46. Coproporphyrinogen Iii Oxidase, EC 1.3.3.3
   O2 + 2 H+ + CoproporphyrinogenIII → 2 H2O + 2 CO2 + ProtoporphyrinogenIX  (cytosol)
   Genes: cko:CKO_00350

47. threonine-phosphate synthase, EC 2.7.1.-, 2.7.1.177
   ATP + L-Threonine ⇌ ADP + H+ + L-Threonine phosphate  (cytosol)
   Genes: cko:CKO_00778

48. L-threonine-O-3-phosphate carboxy-lyase, EC 4.1.1.81
   L-Threonine phosphate + H+ → (R)-1-Aminopropan-2-yl phosphate + CO2  (cytosol)
   Genes: cko:CKO_02518

49. precorrin-8X methylmutase, EC 5.4.1.2, 5.4.99.60
   Cobalt-precorrin 8 ⇌ Cobyrinate + H+  (cytosol)
   Genes: cko:CKO_00805

50. RXN-10642, EC 4.1.1.37
   UroporphyrinogenI + 4 H+ → CoproporphyrinogenI + 4 CO2  (cytosol)
   Genes: cko:CKO_02989

Genes: tto:Thethe_02117, cko:CKO_02425, cko:CKO_01344, cko:CKO_00336, mcun:NCTC10297_01190, cko:CKO_04792, cko:CKO_00145, mbry:B1812_16085, fpa:FPR_29210, fpr:FP2_02770, fpra:CG447_11805, pth:PTH_0951, cko:CKO_00806, plt:Plut_0252, cko:CKO_00185, kpp:A79E_1734, cko:CKO_02807, pue:FV140_01735, cko:CKO_00820, cko:CKO_00819, cko:CKO_00811, cko:CKO_02674, slp:Slip_0773, bts:Btus_1224, bhan:CGC63_04135, cko:CKO_03145, cko:CKO_00350, cko:CKO_02519, kre:GWK63_00375, cko:CKO_04743, txi:TH3_14525, aez:C3E78_12400, bpl:BURPS1106A_1037, bpsa:BBU_1201, cko:CKO_00822, nbr:O3I_016765, elh:ETEC_0150, cko:CKO_02518, cko:CKO_00821, cko:CKO_00146, kal:KALB_1452, cko:CKO_00813, cko:CKO_00193, cko:CKO_00809, cko:CKO_00778, cko:CKO_02733, cko:CKO_00810, thv:ADU37_CDS17790, cuh:BJN34_14625, cko:CKO_00804, cko:CKO_00805, cko:CKO_02989, cko:CKO_00812, spmi:K663_18416, cko:CKO_00147, cko:CKO_00802, nno:NONO_c55210, cko:CKO_00814